Cardiolipin Biosynthesis CL(i-14:0/17:0/20:0/i-22:0) (SMP0317510, PW323177)

Organism: Mus musculus
Category: Metabolite Pathway / Metabolic
Propagated by homology from PW239203

Summary:
Cardiolipin (CL) is an important component of the inner mitochondrial membrane where it constitutes about 20% of the total lipid composition. It is essential for the optimal function of numerous enzymes that are involved in mitochondrial energy metabolism (Wikipedia). Cardiolipin biosynthesis occurs mainly in the mitochondria, but there also exists an alternative synthesis route for CDP-diacylglycerol that takes place in the endoplasmic reticulum. This second route may supplement this pathway. All membrane-localized enzymes are coloured dark green in the image. First, dihydroxyacetone phosphate (or glycerone phosphate) from glycolysis is used by the cytosolic enzyme glycerol-3-phosphate dehydrogenase [NAD(+)] to synthesize sn-glycerol 3-phosphate. Second, the mitochondrial outer membrane enzyme glycerol-3-phosphate acyltransferase esterifies an acyl-group to the sn-1 position of sn-glycerol 3-phosphate to form 1-acyl-sn-glycerol 3-phosphate (lysophosphatidic acid or LPA). Third, the enzyme 1-acyl-sn-glycerol-3-phosphate acyltransferase converts LPA into phosphatidic acid (PA or 1,2-diacyl-sn-glycerol 3-phosphate) by esterifying an acyl-group to the sn-2 position of the glycerol backbone. PA is then transferred to the inner mitochondrial membrane to continue cardiolipin synthesis. Fourth, magnesium-dependent phosphatidate cytidylyltransferase catalyzes the conversion of PA into CDP-diacylglycerol. Fifth, CDP-diacylglycerol--glycerol-3-phosphate 3-phosphatidyltransferase synthesizes phosphatidylglycerophosphate (PGP). Sixth, phosphatidylglycerophosphatase and protein-tyrosine phosphatase dephosphorylates PGP to form phosphatidylglycerol (PG). Last, cardiolipin synthase catalyzes the synthesis of cardiolipin by transferring a phosphatidyl group from a second CDP-diacylglycerol to PG. It requires a divalent metal cation cofactor.

Reactions among these elements:
1. Dihydroxyacetone phosphate + NADH => Glycerol 3-phosphate + NAD; catalyst: Glycerol-3-phosphate dehydrogenase [NAD(+)], cytoplasmic (Gpd1)
2. Isotetradecanoyl-CoA + Glycerol 3-phosphate => Coenzyme A + LysoPA(i-14:0/0:0); catalyst: Glycerol-3-phosphate acyltransferase

Proteins:
Glycerol-3-phosphate dehydrogenase [NAD(+)], cytoplasmic (Gpd1, P13707); Glycerol-3-phosphate dehydrogenase [NAD(+)], cytoplasmic (Gpd1, Q5DTS5); 1-Acyl-sn-glycerol-3-phosphate acyltransferase epsilon (Agpat5, Q9D1E8); 1-acyl-sn-glycerol-3-phosphate acyltransferase epsilon (Agpat5, Q8CGN6); Phosphatidate cytidylyltransferase 2 (Cds2, Q99L43); Phosphatidate cytidylyltransferase 2 (Cds2, Q6NSU1); CDP-diacylglycerol--glycerol-3-phosphate 3-phosphatidyltransferase, mitochondrial (Pgs1, Q8BHF7); CDP-diacylglycerol--glycerol-3-phosphate 3-phosphatidyltransferase, mitochondrial (Pgs1, Q8R4R7); Phosphatidylglycerophosphatase and protein-tyrosine phosphatase 1 (Ptpmt1, Q66GT5); Phosphatidylglycerophosphatase and protein-tyrosine phosphatase 1 (Ptpmt1, Q9D622); Glycerol-3-phosphate acyltransferase; Cardiolipin synthase

Genes in the diagram:
Gpam, Crls1

Metabolites:
Coenzyme A; Cytidine monophosphate; Cytidine triphosphate; Dihydroxyacetone phosphate; Glycerol 3-phosphate; Heptadecanoyl-CoA; Hydrogen Ion; Isotetradecanoyl-CoA; LysoPA(i-14:0/0:0); NAD; NADH; PG(16:0/16:0); Phosphate; Pyrophosphate; Water

References:
PMID 3027100, PMID 3755721, PMID 3015943, PMID 1721057, PMID 16682971, PMID 16141072